glycolateaerobicNH4 (SBRG/MetPath): genome-scale metabolic model of Escherichia coli str. K-12 substr. MG1655
File glycolateaerobicNH4.mat in the GitHub repository SBRG/MetPath.

The model has 2581 reactions, 1805 metabolites and 1366 genes. Metabolites by compartment: cytosol 1039, periplasm 442, extracellular space 324.

Subsystems (reactions, genes):
- Transport, Inner Membrane: 332, 248
- Exchange and demand reactions: 323, 0
- Transport, Outer Membrane Porin: 270, 7
- Glycerophospholipid Metabolism: 246, 24
- Cofactor and Prosthetic Group Biosynthesis: 219, 179
- Alternate Carbon Metabolism: 195, 178
- Nucleotide Salvage Pathway: 140, 78
- Cell Envelope Biosynthesis: 134, 53
- Inorganic Ion Transport and Metabolism: 112, 82
- Lipopolysaccharide Biosynthesis / Recycling: 71, 56
- Oxidative Phosphorylation: 52, 99
- Transport, Outer Membrane: 46, 24
- Membrane Lipid Metabolism: 41, 15
- Arginine and Proline Metabolism: 40, 41
- Murein Recycling: 38, 29
- Unassigned: 27, 34
- Purine and Pyrimidine Biosynthesis: 25, 22
- Tyrosine, Tryptophan, and Phenylalanine Metabolism: 23, 24
- tRNA Charging: 22, 24
- Glycolysis/Gluconeogenesis: 22, 33
- Threonine and Lysine Metabolism: 19, 20
- Valine, Leucine, and Isoleucine Metabolism: 16, 15
- Methionine Metabolism: 15, 15
- Murein Biosynthesis: 15, 10
- Citric Acid Cycle: 14, 22
- Glycine and Serine Metabolism: 14, 15
- Nitrogen Metabolism: 13, 16
- Cysteine Metabolism: 13, 25
- Pentose Phosphate Pathway: 12, 15
- Pyruvate Metabolism: 10, 39
- Histidine Metabolism: 10, 9
- Methylglyoxal Metabolism: 9, 8
- Alanine and Aspartate Metabolism: 9, 12
- Folate Metabolism: 9, 10
- Anaplerotic Reactions: 8, 10
- Intracellular demand: 6, 0
- Glutamate Metabolism: 6, 11
- Glyoxylate Metabolism: 4, 4
- Extracellular exchange: 1, 0